Pathway: Taurine and hypotaurine metabolism - Rhodococcus sp. AH-ZY2
KEGG pathway rhoy00430
Organism: Rhodococcus sp. AH-ZY2 (Prokaryotes > Bacteria > Actinomycetota > Rhodococcus)
Genes are placed on KEGG's reference pathway by orthology. The organism may not use every step.
Class: Metabolism > Metabolism of other amino acids

## Phosphate acetyltransferase-acetate kinase pathway, acetyl-CoA => acetate (module M00579, complete in this genome)
1. Acetyl-CoA <=> Acetyl phosphate. Acetyl-CoA + Orthophosphate <=> CoA + Acetyl phosphate (R00230, EC 2.3.1.8). Catalysed by phosphate acetyltransferase: pta (QNA09_17775).
2. Acetyl phosphate <=> Acetate. ATP + Acetate <=> ADP + Acetyl phosphate (R00315, EC 2.7.2.1). Catalysed by acetate kinase: QNA09_17770.

## Further reactions
L-Cysteate => Taurine. L-Cysteate <=> Taurine + CO2 (R01682, EC 4.1.1.15). Catalysed by glutamate decarboxylase: QNA09_23455.
L-Glutamate => 2-Oxoglutarate. L-Glutamate + NAD+ + H2O <=> 2-Oxoglutarate + Ammonia + NADH + H+ (R00243, EC 1.4.1.2). Catalysed by glutamate dehydrogenase: QNA09_08335.
Taurine => 5-L-Glutamyl-taurine. (5-L-Glutamyl)-peptide + Taurine <=> Peptide + 5-L-Glutamyl-taurine (R01687, EC 2.3.2.2). Catalysed by gamma-glutamyltranspeptidase / glutathione hydrolase: ggt (QNA09_22890).
3-Sulfino-L-alanine => Hypotaurine. 3-Sulfino-L-alanine <=> Hypotaurine + CO2 (R02466, EC 4.1.1.15). Catalysed by glutamate decarboxylase: QNA09_23455.

## Modules complete in this genome
Phosphate acetyltransferase-acetate kinase pathway, acetyl-CoA => acetate (M00579)
